Cyanoamino acid metabolism in Neisseria gonorrhoeae (strain NCCP11945)
Subsystem of Path2Models BMID000000141723, a genome-scale metabolic model of Neisseria gonorrhoeae (strain NCCP11945). It holds 9 reactions and 7 genes.
The model assigns no subsystems; reactions are grouped by the KEGG pathway of their KEGG reaction, so a group may be only a fragment of its pathway. Arrows are two-way because the pipeline did not curate directions.

1. 5,10-Methylenetetrahydrofolate:glycine hydroxymethyltransferase (MNXR2619_i), EC 2.1.2.1
   (6R)-5,10-methylenetetrahydrofolate + H2O + glycine <-> L-serine + (6S)-5,6,7,8-tetrahydrofolate  (intracellular)
   Genes: NGK_0939 or NGK_1659 or MetaCyc_GJ73_961_MONOMER

2. alpha-Aminopropiononitrile aminohydrolase (MNXR35865_i), EC 3.5.5.1
   H(+) + 2 H2O + alpha-aminopropionitrile <-> NH4(+) + alanine  (intracellular)
   Genes: NGK_1800

3. L-Asparagine amidohydrolase (MNXR842_i), EC 3.5.1.1, 3.5.1.38, 3.5.5.4
   NH4(+) + L-aspartate(1-) <-> L-asparagine zwitterion + H2O  (intracellular)
   Genes: NGK_1564

4. L-aspartate:ammonia ligase (AMP-forming) (MNXR844_i), EC 6.3.1.1, 6.3.5.4
   H(+) + diphosphate(3-) + AMP + L-asparagine zwitterion <-> NH4(+) + ATP + L-aspartate(1-)  (intracellular)
   Genes: NGK_1564

5. gamma-Amino-gamma-cyanobutanoate aminohydrolase (MNXR59296_i), EC 3.5.5.1
   2 H2O + gamma-Amino-gamma-cyanobutanoate <-> NH4(+) + glutamate(1-)  (intracellular)
   Genes: NGK_1800

6. (5-Glutamyl)-peptide:amino-acid 5-glutamyltransferase (MNXR41383_i), EC 2.3.2.2
   H2O + gamma-Glutamyl-beta-cyanoalanine <-> H(+) + 3-cyano-L-alaninate + L-glutamate  (intracellular)
   Genes: NGK_0941

7. gamma-Glutamyl-beta-aminopropiononitrile amidohydrolase (MNXR59575_i), EC 2.3.2.2
   H2O + gamma-glutamyl-beta-aminopropiononitrile <-> β-aminopropionitrile + L-glutamate  (intracellular)
   Genes: NGK_0941

8. RXN-5341.c (MNXR22682_i), EC 3.2.1.21
   H2O + linamarin <-> beta-D-glucose + 2-hydroxy-2-methylpropanenitrile  (intracellular)
   Genes: MetaCyc_GJ73_377_MONOMER

9. RXN-9674.c (MNXR23958_i), EC 3.2.1.21
   beta-D-glucose + (2R)-2-hydroxy-2-methylbutanenitrile <-> lotaustralin + H2O  (intracellular)
   Genes: MetaCyc_GJ73_377_MONOMER